Lactobacillus delbrueckii subsp. lactis strain KCTC 3034 (Tjmoutinho/Lactobacillus): Glutathione metabolism
Organism: Lactobacillus delbrueckii subsp. lactis
3 reactions and 3 genes.
The model file names no subsystems; reactions are grouped by the subsystem or pathway that their identifiers have in BiGG, VMH, KEGG or MetaCyc, so a group may be only a fragment of its pathway.

1. L-cysteinylglycine dipeptidase (rxn00650_c), EC 3.4.11.1, 3.4.11.2, 3.4.11.23
   H2O + Cys-Gly <=> Glycine + L-Cysteine  (cytosol)
   Genes: 29397_._17_._peg_._1047 or 29397_._17_._peg_._1941

2. glutathione gamma-glutamylaminopeptidase (rxn00350_c), EC 2.3.2.2, 3.4.19.13
   L-Glutamate + Cys-Gly => H2O + GSH  (cytosol)

3. Thiosulfate:thiol sulfurtransferase (rxn06060_c), EC 2.8.1.3
   2 GSH + H2S2O3 <=> H+ + Sulfite + Oxidized glutathione + H2S  (cytosol)
   Genes: 29397_._17_._peg_._1233